Inorganic Ion Transport and Metabolism in Nitratidesulfovibrio vulgaris str. 'Miyazaki F'
Subsystem of KBase model GCF_000021385.1, a genome-scale metabolic model of Nitratidesulfovibrio vulgaris str. 'Miyazaki F'. It holds 8 reactions and 18 genes.
The model file names no subsystems; reactions are grouped by the subsystem or pathway that their identifiers have in BiGG, VMH, KEGG or MetaCyc, so a group may be only a fragment of its pathway.

reaction | equation | compartment | EC | gene rule | PMID
rxn05625_c0: nitrite transport in via proton symport, reversible | H+ [extracellular space] + Nitrite [extracellular space] <-> H+ [cytosol] + Nitrite [cytosol] | several | - | DVMF_RS01245 | -
rxn05516_c0: Cadmium-translocating P-type ATPase | H2O [cytosol] + ATP [cytosol] + Cd2+ [cytosol] -> ADP [cytosol] + Phosphate [cytosol] + H+ [cytosol] + Cd2+ [extracellular space] | several | 3.6.3.3, 3.6.3.46, 3.A.3.-.- | DVMF_RS10420 and DVMF_RS07185 | -
rxn05555_c0: iron (II) transport via ABC system | H2O [cytosol] + ATP [cytosol] + Fe2+ [extracellular space] -> ADP [cytosol] + Phosphate [cytosol] + H+ [cytosol] + Fe2+ [cytosol] | several | - | DVMF_RS05180 | -
rxn05145_c0: phosphate-transporting ATPase | H2O [cytosol] + ATP [cytosol] + Phosphate [extracellular space] <-> ADP [cytosol] + 2 Phosphate [cytosol] + H+ [cytosol] | several | 3.6.3.27, 3.A.1.7.-, 7.3.2.1 | DVMF_RS13030 and DVMF_RS16220 and DVMF_RS13020 and DVMF_RS04485 and DVMF_RS12640 and DVMF_RS12625 and DVMF_RS13025 and DVMF_RS12635 | -
rxn05150_c0: zinc transport via ABC system | H2O [cytosol] + ATP [cytosol] + Zn2+ [extracellular space] -> ADP [cytosol] + Phosphate [cytosol] + Zn2+ [cytosol] + H+ [cytosol] | several | 3.A.1.15.-, 7.2.2.s | DVMF_RS00615 and DVMF_RS00620 and DVMF_RS00625 | -
rxn10168_c0: K(+)-importing ATPase | H2O [cytosol] + ATP [cytosol] + K+ [extracellular space] -> ADP [cytosol] + Phosphate [cytosol] + H+ [cytosol] + K+ [cytosol] | several | 3.6.3.10, 3.6.3.12, 7.2.2.d | DVMF_RS13075 or DVMF_RS13080 or DVMF_RS13070 | -
rxn05195_c0: ATP phosphohydrolase (ferric-ion-transporting) | H2O [cytosol] + ATP [cytosol] + fe3 [extracellular space] -> ADP [cytosol] + Phosphate [cytosol] + H+ [cytosol] + fe3 [cytosol] | several | 3.6.3.30, 7.2.2.e | - | -
rxn10343_c0: Mercury (Hg+2) ABC transporter | H2O [cytosol] + ATP [cytosol] + Hg2+ [cytosol] -> ADP [cytosol] + Phosphate [cytosol] + H+ [cytosol] + Hg2+ [extracellular space] | several | - | DVMF_RS10420 and DVMF_RS07185 | -